One subsystem of Path2Models BMID000000141849, a genome-scale metabolic model of Staphylothermus marinus (strain ATCC 43588 / DSM 3639 / F1): 36 reactions and 58 genes.
The model assigns no subsystems; reactions are grouped by the KEGG pathway of their KEGG reaction, so a group may be only a fragment of its pathway. Arrows are two-way because the pipeline did not curate directions.

- D-fructofuranose 1,6-bisphosphate(4-) ⇌ D-glyceraldehyde 3-phosphate + glycerone phosphate in the intracellular. D-fructose-1,6-bisphosphate D-glyceraldehyde-3-phosphate-lyase (glycerone-phosphate-forming) (EC 4.1.2.13), encoded by fbp [Smar_0902] or fba [Smar_1596] or MetaCyc_GHK2_1650_MONOMER. KEGG R01068, R01070.
- glycerone phosphate ⇌ D-glyceraldehyde 3-phosphate in the intracellular. D-glyceraldehyde-3-phosphate aldose-ketose-isomerase (EC 5.3.1.1), encoded by tpiA [Smar_0901] or MetaCyc_GHK2_927_MONOMER. KEGG R01015.
- H(+) + NADH(2-) + 3-phosphonato-D-glyceroyl phosphate(4-) ⇌ D-glyceraldehyde 3-phosphate + NAD(+) + phosphate in the intracellular. D-glyceraldehyde-3-phosphate:NAD+ oxidoreductase (phosphorylating) (EC 1.2.1.12, 1.2.1.13, 1.2.1.59), encoded by SMAR_RS01210 [Smar_0241] or MetaCyc_GHK2_241_MONOMER. KEGG R01061.
- H(+) + 3-phosphonato-D-glyceroyl phosphate(4-) + NADPH ⇌ NADP(+) + D-glyceraldehyde 3-phosphate + phosphate in the intracellular. D-glyceraldehyde-3-phosphate:NADP+ oxidoreductase (phosphorylating) (EC 1.2.1.13, 1.2.1.59), encoded by SMAR_RS01210 [Smar_0241]. KEGG R01063.
- 2 H(+) + 3-phospho-D-glycerate + 2 reduced ferredoxin ⇌ 2 oxidized ferredoxin + H2O + D-glyceraldehyde 3-phosphate in the intracellular. D-glyceraldehyde-3-phosphate:ferredoxin oxidoreductase (EC 1.2.7.5, 1.2.7.6), encoded by SMAR_RS08205 [Smar_1582] or SMAR_RS03415 [Smar_0668] or SMAR_RS06255 [Smar_1199] or gapN [Smar_0084] or MetaCyc_GHK2_1636_MONOMER. KEGG R07159.
- H2O + NADP(+) + D-glyceraldehyde 3-phosphate ⇌ 2 H(+) + 3-phospho-D-glycerate + NADPH in the intracellular. D-glyceraldehyde 3-phosphate:NADP+ oxidoreductase (EC 1.2.1.9), encoded by gapN [Smar_0084] or SMAR_RS03415 [Smar_0668] or SMAR_RS06255 [Smar_1199] or SMAR_RS08205 [Smar_1582] or MetaCyc_GHK2_84_MONOMER. KEGG R01058.
- 3-phospho-D-glycerate ⇌ 2-phospho-D-glycerate in the intracellular. 2-Phospho-D-glycerate 2,3-phosphomutase (EC 5.4.2.1, 5.4.2.4), encoded by apgM [Smar_0332] or MetaCyc_GHK2_332_MONOMER. KEGG R01518.
- H2O + phosphoenolpyruvate ⇌ 2-phospho-D-glycerate in the intracellular. 2-phospho-D-glycerate hydro-lyase (phosphoenolpyruvate-forming) (EC 4.2.1.11), encoded by eno [Smar_1274] or MetaCyc_GHK2_1326_MONOMER. KEGG R00658.
- 3-phosphonato-D-glyceroyl phosphate(4-) + ADP ⇌ 3-phospho-D-glycerate + ATP in the intracellular. ATP:3-phospho-D-glycerate 1-phosphotransferase (EC 2.7.2.3), encoded by SMAR_RS01205 [Smar_0240] or MetaCyc_GHK2_240_MONOMER. KEGG R01512.
- H(+) + CO(2) + reduced ferredoxin + acetyl-CoA(4-) ⇌ CoA + oxidized ferredoxin + pyruvate in the intracellular. pyruvate:ferredoxin 2-oxidoreductase (CoA-acetylating) (EC 1.2.7.-, 1.2.7.1), encoded by porB [Smar_0997] or SMAR_RS05175 [Smar_0998] or SMAR_RS05180 [Smar_0999] or SMAR_RS05185 [Smar_1000] or SMAR_RS07520 [Smar_1447] or SMAR_RS07525 [Smar_1448] or SMAR_RS07530 [Smar_1449] or SMAR_RS07535 [Smar_1450] or lpdA [Smar_1115] or MetaCyc_GHK2_291_MONOMER or MetaCyc_GHK2_1030_MONOMER or MetaCyc_GHK2_1031_MONOMER or MetaCyc_GHK2_1501_MONOMER or MetaCyc_GHK2_1502_MONOMER or MetaCyc_GHK2_1503_MONOMER or MetaCyc_GHK2_1504_MONOMER. KEGG R01196.
- pyruvate + ATP ⇌ H(+) + ADP + phosphoenolpyruvate in the intracellular. ATP:pyruvate 2-O-phosphotransferase (EC 2.7.1.40), encoded by pyk [Smar_0899] or ndk [Smar_0828] or ppsA [Smar_0141] or MetaCyc_GHK2_924_MONOMER. KEGG R00200.
- H(+) + H(+) + pyruvate + Thiamine diphosphate ⇌ CO(2) + 2-Hydroxyethyl-ThPP in the intracellular. pyruvate:thiamin diphosphate acetaldehydetransferase (decarboxylating) (EC 1.2.4.1, 2.2.1.6, 4.1.1.1), encoded by lpdA [Smar_1115] or porB [Smar_0997] or SMAR_RS05175 [Smar_0998] or SMAR_RS05180 [Smar_0999] or SMAR_RS05185 [Smar_1000] or SMAR_RS07520 [Smar_1447] or SMAR_RS07525 [Smar_1448] or SMAR_RS07530 [Smar_1449] or SMAR_RS07535 [Smar_1450]. KEGG R00014.
- H(+) + [Dihydrolipoyllysine-residue acetyltransferase] S-acetyldihydrolipoyllysine + Thiamine diphosphate ⇌ 2-Hydroxyethyl-ThPP + Enzyme N6-(lipoyl)lysine in the intracellular. R03270 (EC 1.2.4.1), encoded by lpdA [Smar_1115] or porB [Smar_0997] or SMAR_RS05175 [Smar_0998] or SMAR_RS05180 [Smar_0999] or SMAR_RS05185 [Smar_1000] or SMAR_RS07520 [Smar_1447] or SMAR_RS07525 [Smar_1448] or SMAR_RS07530 [Smar_1449] or SMAR_RS07535 [Smar_1450]. KEGG R03270.
- H(+) + NADH(2-) + Enzyme N6-(lipoyl)lysine ⇌ dihydrolipoylprotein + NAD(+) in the intracellular. enzyme N6-(dihydrolipoyl)lysine:NAD+ oxidoreductase (EC 1.8.1.4), encoded by lpdA [Smar_1115] or SMAR_RS07500 [Smar_1443] or SMAR_RS07505 [Smar_1444] or porB [Smar_0997] or SMAR_RS05175 [Smar_0998] or SMAR_RS05180 [Smar_0999] or SMAR_RS05185 [Smar_1000] or SMAR_RS07520 [Smar_1447] or SMAR_RS07525 [Smar_1448] or SMAR_RS07530 [Smar_1449] or SMAR_RS07535 [Smar_1450]. KEGG R07618.
- dihydrolipoylprotein + acetyl-CoA(4-) ⇌ CoA + [Dihydrolipoyllysine-residue acetyltransferase] S-acetyldihydrolipoyllysine in the intracellular. acetyl-CoA:enzyme N6-(dihydrolipoyl)lysine S-acetyltransferase (EC 2.3.1.12), encoded by lpdA [Smar_1115] or porB [Smar_0997] or SMAR_RS05175 [Smar_0998] or SMAR_RS05180 [Smar_0999] or SMAR_RS05185 [Smar_1000] or SMAR_RS07520 [Smar_1447] or SMAR_RS07525 [Smar_1448] or SMAR_RS07530 [Smar_1449] or SMAR_RS07535 [Smar_1450]. KEGG R02569.
- H(+) + NADH(2-) + acetaldehyde ⇌ ethanol + NAD(+) in the intracellular. ethanol:NAD+ oxidoreductase (EC 1.1.1.1, 1.1.1.6, 1.1.1.71, 1.1.1.78), encoded by SMAR_RS00220 [Smar_0045] or SMAR_RS03570 [Smar_0696] or SMAR_RS05550 [Smar_1072]. KEGG R00754.
- H(+) + NADPH + acetaldehyde ⇌ ethanol + NADP(+) in the intracellular. Ethanol:NADP+ oxidoreductase (EC 1.1.1.1, 1.1.1.184, 1.1.1.191, 1.1.1.2, 1.1.1.21, 1.1.1.215, 1.1.1.263, 1.1.1.265, 1.1.1.283, 1.1.1.71, 1.1.1.72, 1.1.1.79, 1.1.1.91), encoded by SMAR_RS00220 [Smar_0045] or SMAR_RS03570 [Smar_0696] or SMAR_RS05550 [Smar_1072]. KEGG R00746.
- 2 H(+) + 2 ferrocytochrome c + acetaldehyde ⇌ 2 ferricytochrome c + ethanol in the intracellular. ethanol:cytochrome c oxidoreductase (EC 1.1.2.8), encoded by SMAR_RS00220 [Smar_0045] or SMAR_RS03570 [Smar_0696] or SMAR_RS05550 [Smar_1072]. KEGG R05198.
- 2 H(+) + 2 a reduced cytochrome cL + acetaldehyde ⇌ ethanol + 2 Cytochrome cL in the intracellular. ethanol:cytochrome c oxidoreductase (EC 1.1.2.7), encoded by SMAR_RS00220 [Smar_0045] or SMAR_RS03570 [Smar_0696] or SMAR_RS05550 [Smar_1072]. KEGG R09127.
- H2O + D-fructofuranose 1,6-bisphosphate(4-) ⇌ beta-D-fructofuranose 6-phosphate(2-) + phosphate in the intracellular. D-Fructose-1,6-bisphosphate 1-phosphohydrolase (EC 3.1.3.11), encoded by fbp [Smar_0902] or MetaCyc_GHK2_550_MONOMER or MetaCyc_GHK2_928_MONOMER. KEGG R00762, R04780.
- beta-D-fructofuranose 6-phosphate(2-) ⇌ alpha-D-glucose 6-phosphate(2-) in the intracellular. alpha-D-Glucose 6-phosphate ketol-isomerase (EC 5.3.1.9), encoded by SMAR_RS06035 [Smar_1156]. KEGG R02740.
- alpha-D-glucose 6-phosphate(2-) ⇌ alpha-D-glucose 1-phosphate(2-) in the intracellular. alpha-D-Glucose 1-phosphate 1,6-phosphomutase (EC 5.4.2.10, 5.4.2.2, 5.4.2.5, 5.4.2.6, 5.4.2.8), encoded by glmM [Smar_1286] or MetaCyc_GHK2_120_MONOMER or MetaCyc_GHK2_1509_MONOMER. KEGG R00959.
- alpha-D-glucose 6-phosphate(2-) ⇌ beta-D-glucose 6-phosphate(2-) in the intracellular. alpha-D-Glucose 6-phosphate ketol-isomerase (EC 5.1.3.15, 5.3.1.9), encoded by SMAR_RS06035 [Smar_1156]. KEGG R02739.
- beta-D-fructofuranose 6-phosphate(2-) ⇌ beta-D-glucose 6-phosphate(2-) in the intracellular. D-glucose-6-phosphate aldose-ketose-isomerase (EC 5.3.1.9), encoded by SMAR_RS06035 [Smar_1156] or MetaCyc_GHK2_1204_MONOMER. KEGG R00771, R03321.
- H(+) + beta-D-glucose 6-phosphate(2-) + ADP ⇌ beta-D-glucose + ATP in the intracellular. ATP:beta-D-glucose 6-phosphotransferase (EC 2.7.1.1, 2.7.1.2), encoded by SMAR_RS07855 [Smar_1514] or MetaCyc_GHK2_1568_MONOMER. KEGG R01600.
- beta-D-glucose + an oligophosphate ⇌ an oligophosphate + beta-D-glucose 6-phosphate(2-) in the intracellular. Polyphosphate:D-glucose 6-phosphotransferase (EC 2.7.1.63), encoded by SMAR_RS07855 [Smar_1514]. KEGG R02187.
- an oligophosphate + alpha-D-glucose ⇌ an oligophosphate + alpha-D-glucose 6-phosphate(2-) in the intracellular. Polyphosphate:D-glucose 6-phosphotransferase (EC 2.7.1.63), encoded by SMAR_RS07855 [Smar_1514]. KEGG R02189.
- H(+) + alpha-D-glucose 6-phosphate(2-) + ADP ⇌ ATP + alpha-D-glucose in the intracellular. ATP:alpha-D-glucose 6-phosphotransferase (EC 2.7.1.1, 2.7.1.2), encoded by SMAR_RS07855 [Smar_1514]. KEGG R01786.
- H2O + alpha-D-glucose 6-phosphate(2-) ⇌ phosphate + alpha-D-glucose in the intracellular. alpha-D-Glucose 6-phosphate phosphohydrolase (EC 3.1.3.9), encoded by SMAR_RS07855 [Smar_1514]. KEGG R01788.
- H(+) + AMP + alpha-D-glucose 6-phosphate(2-) ⇌ ADP + alpha-D-glucose in the intracellular. ADP:D-glucose 6-phosphotransferase (EC 2.7.1.147), encoded by SMAR_RS07855 [Smar_1514]. KEGG R09085.
- beta-D-glucose ⇌ alpha-D-glucose in the intracellular. D-glucose 1-epimerase (EC 5.1.3.3), no gene assigned. KEGG R01602.
- H(+) + AMP + beta-D-glucose 6-phosphate(2-) ⇌ beta-D-glucose + ADP in the intracellular. ADP:D-glucose 6-phosphotransferase (EC 2.7.1.147), encoded by SMAR_RS07855 [Smar_1514]. KEGG R09086.
- H(+) + D-fructofuranose 1,6-bisphosphate(4-) + ADP ⇌ ATP + beta-D-fructofuranose 6-phosphate(2-) in the intracellular. ATP:D-fructose-6-phosphate 1-phosphotransferase (EC 2.7.1.11), encoded by fbp [Smar_0902] or MetaCyc_GHK2_7_MONOMER. KEGG R00756, R04779.
- H(+) + AMP + D-fructofuranose 1,6-bisphosphate(4-) ⇌ ADP + beta-D-fructofuranose 6-phosphate(2-) in the intracellular. ADP:D-fructose-6-phosphate 1-phosphotransferase (EC 2.7.1.146), encoded by fbp [Smar_0902]. KEGG R05805, R09084.
- CoA + acetate + ATP ⇌ acetyl-CoA(4-) + ADP + phosphate in the intracellular. Acetate:CoA ligase (ADP-forming) (EC 6.2.1.13), encoded by acs [Smar_0449] or SMAR_RS06470 [Smar_1242] or MetaCyc_GHK2_451_MONOMER or MetaCyc_GHK2_1293_MONOMER. KEGG R00229.
- diphosphate(3-) + AMP + acetyl-CoA(4-) ⇌ CoA + acetate + ATP in the intracellular. Acetate:CoA ligase (AMP-forming) (EC 6.2.1.1), encoded by acs [Smar_0449] or SMAR_RS06470 [Smar_1242]. KEGG R00235.

Genes: fbp, fba, MetaCyc_GHK2_1650_MONOMER, acs, SMAR_RS06470, MetaCyc_GHK2_451_MONOMER, MetaCyc_GHK2_1293_MONOMER, SMAR_RS00220, SMAR_RS03570, SMAR_RS05550, pyk, ndk, ppsA, MetaCyc_GHK2_924_MONOMER, eno, MetaCyc_GHK2_1326_MONOMER, apgM, MetaCyc_GHK2_332_MONOMER, tpiA, MetaCyc_GHK2_927_MONOMER, MetaCyc_GHK2_550_MONOMER, MetaCyc_GHK2_928_MONOMER, SMAR_RS06035, glmM, MetaCyc_GHK2_120_MONOMER, MetaCyc_GHK2_1509_MONOMER, MetaCyc_GHK2_1204_MONOMER, SMAR_RS07855, MetaCyc_GHK2_1568_MONOMER, lpdA, SMAR_RS07500, SMAR_RS07505, porB, SMAR_RS05175, SMAR_RS05180, SMAR_RS05185, SMAR_RS07520, SMAR_RS07525, SMAR_RS07530, SMAR_RS07535, SMAR_RS01205, MetaCyc_GHK2_240_MONOMER, SMAR_RS01210, MetaCyc_GHK2_241_MONOMER, SMAR_RS08205, SMAR_RS03415, SMAR_RS06255, gapN, MetaCyc_GHK2_1636_MONOMER, MetaCyc_GHK2_84_MONOMER, MetaCyc_GHK2_291_MONOMER, MetaCyc_GHK2_1030_MONOMER, MetaCyc_GHK2_1031_MONOMER, MetaCyc_GHK2_1501_MONOMER, MetaCyc_GHK2_1502_MONOMER, MetaCyc_GHK2_1503_MONOMER, MetaCyc_GHK2_1504_MONOMER, MetaCyc_GHK2_7_MONOMER

Subsystem: Glycolysis / Gluconeogenesis